A KEGG organism pathway
Organism: Enterobacter sp. R4-368 (Prokaryotes > Bacteria > Enterobacteria > Enterobacter)
The steps and any description are KEGG's general ones. This genome's genes are matched to them by orthology.

[Reaction sequence 1 (genes listed for only part of it)]
Step 1: L-Lysine => Cadaverine. L-Lysine <=> Cadaverine + CO2 (R00462, EC 4.1.1.18). Catalysed by lysine decarboxylase: H650_19710.
Step 2: Cadaverine => 5-Aminopentanal. Cadaverine + 2-Oxoglutarate <=> 5-Aminopentanal + L-Glutamate (R12214, EC 2.6.1.82). Catalysed by putrescine aminotransferase: H650_12035.
Step 3: 5-Aminopentanal => 5-Aminopentanoate. 5-Aminopentanal + NAD+ + H2O <=> 5-Aminopentanoate + NADH + H+ (R12215, EC 1.2.1.19). Catalysed by aminobutyraldehyde dehydrogenase: H650_02505.
Step 4: 5-Aminopentanoate <=> 5-Oxopentanoate. Reaction R02274. No gene is listed for this step.
Step 5: 5-Oxopentanoate <=> Glutarate. 5-Oxopentanoate + NAD+ + H2O <=> Glutarate + NADH + H+ (R02401, EC 1.2.1.20). Catalysed by succinate-semialdehyde dehydrogenase / glutarate-semialdehyde dehydrogenase: gabD (H650_12670), H650_18650.
Step 6: Glutarate + 2-Oxoglutarate => (S)-2-Hydroxyglutarate + Succinate. Reaction R12216. No gene is listed for this step.
Step 7: (S)-2-Hydroxyglutarate => 2-Oxoglutarate. Reaction R12217. No gene is listed for this step.

[Further reactions]
* Crotonoyl-CoA => (S)-3-Hydroxybutanoyl-CoA. (S)-3-Hydroxybutanoyl-CoA <=> Crotonoyl-CoA + H2O (R03026, EC 4.2.1.17). Catalysed by 3-hydroxyacyl-CoA dehydrogenase / enoyl-CoA hydratase / 3-hydroxybutyryl-CoA epimerase: fadJ (H650_07570); 3-hydroxyacyl-CoA dehydrogenase / enoyl-CoA hydratase / 3-hydroxybutyryl-CoA epimerase / enoyl-CoA isomerase: fadB (H650_16365).
* (S)-3-Hydroxybutanoyl-CoA <=> Acetoacetyl-CoA. (S)-3-Hydroxybutanoyl-CoA + NAD+ <=> Acetoacetyl-CoA + NADH + H+ (R01975, EC 1.1.1.35). Catalysed by 3-hydroxyacyl-CoA dehydrogenase / enoyl-CoA hydratase / 3-hydroxybutyryl-CoA epimerase: fadJ; 3-hydroxyacyl-CoA dehydrogenase / enoyl-CoA hydratase / 3-hydroxybutyryl-CoA epimerase / enoyl-CoA isomerase: fadB.
* Acetoacetyl-CoA => Acetyl-CoA. 2 Acetyl-CoA <=> CoA + Acetoacetyl-CoA (R00238, EC 2.3.1.9). Catalysed by acetyl-CoA C-acetyltransferase: H650_03760, H650_10500.
* L-Lysine <=> D-Lysine (R00460, EC 5.1.1.10). Catalysed by amino-acid racemase: H650_10440.
* 2-Oxoadipate => (R)-2-Hydroxyglutarate. 2-Oxoadipate + Oxygen <=> (R)-2-Hydroxyglutarate + CO2 (R13011, EC 1.13.11.93). Catalysed by 2-oxoadipate dioxygenase/decarboxylase: H650_02335.
* (R)-2-Hydroxyglutarate <=> 2-Oxoglutarate (R13036, EC 1.1.-.-). Catalysed by (R)-2-hydroxyglutarate dehydrogenase: H650_04200.
* [Dihydrolipoyllysine-residue succinyltransferase] S-glutaryldihydrolipoyllysine => Glutaryl-CoA. Glutaryl-CoA + Enzyme N6-(dihydrolipoyl)lysine <=> CoA + [Dihydrolipoyllysine-residue succinyltransferase] S-glutaryldihydrolipoyllysine (R02571, EC 2.3.1.61). Catalysed by 2-oxoglutarate dehydrogenase E2 component (dihydrolipoamide succinyltransferase): H650_22340.
* Enzyme N6-(dihydrolipoyl)lysine => Enzyme N6-(lipoyl)lysine. Enzyme N6-(dihydrolipoyl)lysine + NAD+ <=> Enzyme N6-(lipoyl)lysine + NADH + H+ (R07618, EC 1.8.1.4). Catalysed by dihydrolipoyl dehydrogenase: H650_19415.
* 4-Trimethylammoniobutanal => 4-Trimethylammoniobutanoate. 4-Trimethylammoniobutanal + NAD+ + H2O <=> 4-Trimethylammoniobutanoate + NADH + H+ (R03283, EC 1.2.1.3). Catalysed by aldehyde dehydrogenase (NAD+): H650_03315.

The pathway described above: Lysine degradation - Enterobacter sp. R4-368
KEGG pathway enr00310
Class: Metabolism > Amino acid metabolism
